SRR9206474.asm1 (Gibbons-Lab/2021_microbiome_course_data): Fatty Acid Degradation
Organism: an organism or community that the file does not name
6 reactions and 8 genes.
The model file names no subsystems; reactions are grouped by the subsystem or pathway that their identifiers have in BiGG, VMH, KEGG or MetaCyc, so a group may be only a fragment of its pathway.

1. Acyl-CoA dehydrogenase (butanoyl-CoA), EC 1.3.1.44, 1.3.1.9, 1.3.99.2
   Crotonoyl-CoA + H+ + NADH → Butanoyl-CoA + NAD+  (cytosol)
   Genes: k141_3291_21

2. Acyl-CoA dehydrogenase (hexanoyl-CoA), EC 1.3.1.44
   H+ + Trans-Hex-2-enoyl-CoA + NADH ⇌ Hexanoyl-CoA (n-C6:0CoA) + NAD+  (cytosol)
   Genes: k141_3291_21

3. Acyl-CoA dehydrogenase (octanoyl-CoA), EC 1.3.99.3
   NAD+ + Octanoyl-CoA (n-C8:0CoA) ⇌ H+ + NADH + Trans-Oct-2-enoyl-CoA  (cytosol)
   Genes: k141_3291_21

4. Fatty acid  CoA ligase  tetradecanoate
   ATP + CoA + Tetradecanoate (n-C14:0) → AMP + Diphosphate + Tetradecanoyl-CoA (n-C14:0CoA)  (cytosol)
   Genes: k141_1864_3 or k141_2098_1 or k141_2188_2 or k141_3097_18 or k141_606_176 or k141_636_202

5. Acyl-CoA dehydrogenase (tetradecanoyl-CoA), EC 1.3.99.3
   NAD+ + Tetradecanoyl-CoA (n-C14:0CoA) ⇌ H+ + NADH + Trans-Tetradec-2-enoyl-CoA  (cytosol)
   Genes: k141_3291_21

6. HBCH
   (S)-3-Hydroxybutanoyl-CoA + 4 H+ → Crotonyl-CoA + H2O  (cytosol)
   Genes: k141_483_26